One subsystem of EMBL GEMs Leptotrichia buccalis C 1013 b DSM 1135, a genome-scale metabolic model of Leptotrichia buccalis C 1013 b DSM 1135: 14 reactions and 13 genes.
The model file names no subsystems; reactions are grouped by the subsystem or pathway that their identifiers have in BiGG, VMH, KEGG or MetaCyc, so a group may be only a fragment of its pathway.

reaction | equation | compartment | EC | gene rule | PMID
Aspartate kinase | L-Aspartate + ATP <-> 4-Phospho-L-aspartate + ADP | cytosol | 2.7.2.4 | WP_015769102.1 or WP_015769587.1 | -
Aspartate-semialdehyde dehydrogenase | L-Aspartate 4-semialdehyde + NADP+ + Phosphate <-> 4-Phospho-L-aspartate + H+ + NADPH | cytosol | 1.2.1.11 | WP_015768959.1 | -
L-allo-threonine dehydrogenase | L-Allo-threonine + NADP+ <-> L-2-Amino-3-oxobutanoate + H+ + NADPH | cytosol | 1.1.1.381 | WP_015769370.1 | -
Homoserine dehydrogenase (NADPH) | L-Homoserine + NADP+ <-> L-Aspartate 4-semialdehyde + H+ + NADPH | cytosol | 1.1.1.3 | WP_015769101.1 | -
Dihydrodipicolinate synthase | L-Aspartate 4-semialdehyde + Pyruvate -> 2,3-Dihydrodipicolinate + H+ + 2 H2O | cytosol | - | WP_015769585.1 | -
Dihydrodipicolinate reductase (NADPH) | 2,3-Dihydrodipicolinate + H+ + NADPH -> NADP+ + 2,3,4,5-Tetrahydrodipicolinate | cytosol | 1.3.1.26 | WP_015768908.1 | -
Tetrahydrodipicolinate succinylase | H2O + Succinyl-CoA + 2,3,4,5-Tetrahydrodipicolinate -> CoA + N-Succinyl-2-L-amino-6-oxoheptanedioate | cytosol | 2.3.1.117 | WP_015770185.1 | -
Succinyldiaminopimelate transaminase | 2-Oxoglutarate + N-Succinyl-LL-2,6-diaminoheptanedioate <-> L-Glutamate + N-Succinyl-2-L-amino-6-oxoheptanedioate | cytosol | 2.6.1.17 | - | -
Homoserine kinase | ATP + L-Homoserine -> ADP + H+ + O-Phospho-L-homoserine | cytosol | 2.7.1.39 | WP_015769291.1 | -
Threonine synthase | H2O + O-Phospho-L-homoserine -> Phosphate + L-Threonine | cytosol | 4.2.3.1 | WP_015769132.1 | -
Succinyl-diaminopimelate desuccinylase | H2O + N-Succinyl-LL-2,6-diaminoheptanedioate -> LL-2,6-Diaminoheptanedioate + Succinate | cytosol | 3.5.1.18 | - | -
Diaminopimelate epimerase | LL-2,6-Diaminoheptanedioate <-> Meso-2,6-Diaminoheptanedioate | cytosol | 5.1.1.7 | WP_015769586.1 | -
Diaminopimelate decarboxylase | Meso-2,6-Diaminoheptanedioate + H+ -> CO2 + L-Lysine | cytosol | 4.1.1.20 | WP_015769588.1 | -
Lysine decarboxylase | H+ + L-Lysine -> 1,5-Diaminopentane + CO2 | cytosol | 4.1.1.18 | WP_015770031.1 | -

Genes: WP_015768959.1, WP_015769102.1, WP_015769587.1, WP_015769370.1, WP_015769588.1, WP_015769586.1, WP_015768908.1, WP_015769585.1, WP_015769101.1, WP_015769291.1, WP_015770031.1, WP_015770185.1, WP_015769132.1

Subsystem: Threonine and Lysine Metabolism